One subsystem of Parageobacillus_toebii_MAG_01__testmultiplegenomes_RAST_fbamodel_SEED_model (TheMEMOLab/SalmonMicrobialGenomeAtlas_SMGA), a genome-scale metabolic model of Parageobacillus toebii: 16 reactions.
The model file names no subsystems; reactions are grouped by the subsystem or pathway that their identifiers have in BiGG, VMH, KEGG or MetaCyc, so a group may be only a fragment of its pathway.

1. D glycero beta D manno heptose 7 phosphate aldose ketose isomerase, EC 5.3.1.28
   Sedoheptulose7-phosphate -> D-Glycero-D-manno-heptose7-phosphate  (cytosol_0)
   Genes: unknown gene

2. ATP D glycero beta D manno heptose 7 phosphate 1 phosphotransferase, EC 2.7.1.167
   ATP + D-Glycero-D-manno-heptose7-phosphate -> ADP + H+ + D-Glycero-D-manno-heptose1-7-bisphosphate  (cytosol_0)
   Genes: unknown gene

3. D glycero beta D manno heptose 1 7 bisphosphate 7 phosphohydrolase, EC 3.1.3.82
   H2O + D-Glycero-D-manno-heptose1-7-bisphosphate -> Phosphate + D-Glycero-D-manno-heptose1-phosphate  (cytosol_0)
   Genes: unknown gene

4. ATP D glycero beta D manno heptose 1 phosphate adenylyltransferase, EC 2.7.7.70
   D-Glycero-D-manno-heptose1-phosphate + ATP -> ADP-D-glycero-D-manno-heptose + PPi  (cytosol_0)
   Genes: unknown gene

5. ADP-D-glycero-D-manno-heptose 6-epimerase, EC 5.1.3.20
   ADP-D-glycero-D-manno-heptose -> ADP-L-glycero-D-manno-heptose  (cytosol_0)
   Genes: unknown gene

6. 3 Hydroxytetradecanoly acyl carrier protein UDP N acetyl glucosamine 3 O 3 hydroxytetradecanoyltransferase, EC 2.3.1.129
   UDP-N-acetylglucosamine + H+ + HMA -> ACP + UDP-3-O-(beta-hydroxymyristoyl)-N-acetylglucosamine  (cytosol_0)
   Genes: unknown gene

7. UDP 3 O 3R 3 hydroxymyristoyl N acetylglucosamine amidohydrolase, EC 3.5.1.108
   UDP-3-O-(beta-hydroxymyristoyl)-N-acetylglucosamine + H2O -> Acetate + UDP-3-O-(beta-hydroxymyristoyl)-D-glucosamine  (cytosol_0)
   Genes: unknown gene

8. 3R 3 hydroxymyristoyl acyl carrier protein UDP 3 O 3R 3 hydroxymyristoyl alpha D glucosamine N acetyltransferase, EC 2.3.1.191
   UDP-3-O-(beta-hydroxymyristoyl)-D-glucosamine + HMA -> ACP + UDP-2,3-bis(3-hydroxytetradecanoyl)glucosamine  (cytosol_0)
   Genes: unknown gene

9. UDP 2 3 bis3R 3 hydroxymyristoyl alpha D glucosamine 2 3 bis3R 3 hydroxymyristoyl beta D glucosaminyl 1 phosphate phosphohydrolase, EC 3.6.1.54
   UDP-2,3-bis(3-hydroxytetradecanoyl)glucosamine + H2O -> 2 H+ + UMP + Lipid X  (cytosol_0)
   Genes: unknown gene

10. UDP 2 3 bis3 hydroxytetradecanoylglucosamine 2 3 bis 3 hydroxytetradecanoyl alpha D glucosaminyl 1 phosphate 2 3 bis3 hydroxytetradecanoyl glucosaminyltransferase, EC 2.4.1.182
   Lipid X + UDP-2,3-bis(3-hydroxytetradecanoyl)glucosamine -> UDP + Lipid A disaccharide  (cytosol_0)
   Genes: unknown gene

11. ATP 2 3 2 3 tetrakis3 hydroxytetradecanoyl D glucosaminyl beta D 1 6 glucosaminyl alpha phosphate 4 O phosphotransferase, EC 2.7.1.130
   Lipid A disaccharide + ATP -> H+ + ADP + Lipid IV(A)  (cytosol_0)
   Genes: unknown gene

12. CMP 3 deoxy D manno oct 2 ulosonate lipid IVA 3 deoxy D manno oct 2 ulosonate transferase, EC 2.4.99.12
   Lipid IV(A) + CMP-KDO -> KDO-lipid IV(A) + CMP + H+  (cytosol_0)
   Genes: unknown gene

13. CMP 3 deoxy D manno oct 2 ulosonate KDO lipid IVA 3 deoxy D manno oct 2 ulosonate transferase, EC 2.4.99.13
   CMP-KDO + KDO-lipid IV(A) -> H+ + CMP + kdo2-lipid iva  (cytosol_0)
   Genes: unknown gene

14. Endotoxin Synthesis (lauroyl transferase), EC 2.3.1.-, 2.3.1.241
   Dodecanoyl-ACP + kdo2-lipid iva -> Lauroyl-KDO2-lipid IV(A) + ACP  (cytosol_0)
   Genes: unknown gene

15. Endotoxin Synthesis (myristoyl transferase), EC 2.3.1.-
   Lauroyl-KDO2-lipid IV(A) + Myristoyl-ACP -> kdo2-lipid a + ACP  (cytosol_0)
   Genes: unknown gene

16. CTP:3-deoxy-D-manno-octulosonate cytidylyltransferase, EC 2.7.7.38
   KDO + CTP -> PPi + H+ + CMP-KDO  (cytosol_0)
   Genes: unknown gene

Subsystem: Lipopolysaccharide biosynthesis